One subsystem of GCA_900200035.1 (dienerlab/2026_strain_course), a genome-scale metabolic model of an organism or community that the file does not name: 9 reactions and 16 genes.

- NAD + L-Inositol <-> H+ + NADH + 2-Inosose in the cytosol. myo-Inositol:NAD+ 2-oxidoreductase (EC 1.1.1.18), encoded by FZTC01000010_1_137 or FZTC01000015_1_435. KEGG R01183; MetaNetX MNXR100842.
- 2-Inosose -> H2O + DKDI in the cytosol. 2,4,6/3,5-Pentahydroxycyclohexanone hydro-lyase (EC 4.2.1.44), encoded by FZTC01000010_1_139. MetaNetX MNXR94805.
- H2O + DKDI -> H+ + 5-Deoxy glucuronic acid in the cytosol. 3D-(3,5/4)-Trihydroxycyclohexane-1,2-dione acylhydrolase (decyclizing) (EC 3.7.1.22), encoded by FZTC01000010_1_136. MetaNetX MNXR112124.
- 5-Deoxy glucuronic acid <-> DKH in the cytosol. 5-Deoxy-glucuranate isomerase (EC 5.3.1.30), encoded by FZTC01000010_1_133. KEGG R08503; MetaNetX MNXR112047.
- ATP + 5-Dehydro-2-deoxy-D-gluconate -> H+ + ADP + DKHP in the cytosol. ATP:5-dehydro-2-deoxy-D-gluconate 6-phosphotransferase (EC 2.7.1.92), encoded by FZTC01000010_1_135.
- DKHP <-> 3-Oxopropanoate + Glycerone-phosphate in the cytosol. 2-Deoxy-5-keto-D-gluconic acid 6-phosphate Dihydroxyacetone phosphate-lyase (EC 4.1.2.29), encoded by FZTC01000010_1_135 or FZTC01000045_1_9.
- NAD + CoA + 3-Oxopropanoate -> CO2 + NADH + Acetyl-CoA in the cytosol. 3-Oxopropanoate:NAD+ oxidoreductase (decarboxylating, CoA-acetylating) (EC 1.2.1.18), encoded by FZTC01000010_1_132 or FZTC01000010_1_88 or FZTC01000012_1_65 or FZTC01000015_1_42 or FZTC01000017_1_115 or FZTC01000019_1_164 or FZTC01000019_1_464 or FZTC01000019_1_53 or FZTC01000021_1_16. KEGG R00705; MetaNetX MNXR101665.
- NADP + CoA + 3-Oxopropanoate -> CO2 + NADPH + Acetyl-CoA in the cytosol. 3-Oxopropanoate:NADP+ oxidoreductase (decarboxylating, CoA-acetylating) (EC 1.2.1.18), encoded by FZTC01000010_1_132 or FZTC01000010_1_88 or FZTC01000012_1_65 or FZTC01000015_1_42 or FZTC01000017_1_115 or FZTC01000019_1_164 or FZTC01000019_1_464 or FZTC01000019_1_53 or FZTC01000021_1_16. KEGG R00706; MetaNetX MNXR106650.
- NADP + CoA + 3-Oxopropanoate <-> H+ + NADPH + Malonyl-CoA in the cytosol. 3-oxopropanoate:NADP+ oxidoreductase (CoA-malonylating) (EC 1.2.1.18), encoded by FZTC01000010_1_132 or FZTC01000010_1_88 or FZTC01000012_1_65 or FZTC01000015_1_42 or FZTC01000017_1_115 or FZTC01000019_1_164 or FZTC01000019_1_464 or FZTC01000019_1_53 or FZTC01000021_1_16. KEGG R00740; MetaNetX MNXR106663.

Subsystem: myo-inositol degradation I